Peptidoglycan biosynthesis in Sphingopyxis terrae subsp. terrae NBRC 15098
Subsystem of KBase model GCF_001610975.1, a genome-scale metabolic model of Sphingopyxis terrae subsp. terrae NBRC 15098. It holds 7 reactions and 4 genes.
The model file names no subsystems; reactions are grouped by the subsystem or pathway that their identifiers have in BiGG, VMH, KEGG or MetaCyc, so a group may be only a fragment of its pathway.

1. Undecaprenyl-diphosphate phosphohydrolase (rxn03901_c0), EC 3.6.1.27
   H2O + Bactoprenyl diphosphate -> Phosphate + 2 H+ + Undecaprenylphosphate  (cytosol)
   Genes: AOA14_RS01345
   KEGG R05627

2. UDPMurAc(oyl-L-Ala-D-gamma-Glu-L-Lys-D-Ala-D-Ala):undecaprenyl-phosphate phospho-N-acetylmuramoyl-pentapeptide-transferase (rxn03903_c0), EC 2.7.8.13
   Undecaprenylphosphate + UDPMurAc(oyl-L-Ala-D-gamma-Glu-L-Lys-D-Ala-D-Ala) <-> UMP + MurAc(oyl-L-Ala-D-gamma-Glu-L-Lys-D-Ala-D-Ala)-diphospho- undecaprenol  (cytosol)
   Genes: AOA14_RS01940
   KEGG R05629

3. UDP-N-acetylmuramoyl-L-alanyl-gamma-D-glutamyl-meso-2,6-diaminopimeloyl-D-alanyl-D-alanine:undecaprenyl-phosphate phospho-N-acetylmuramoyl-pentapeptide-transferase (rxn03904_c0), EC 2.7.8.13
   Undecaprenylphosphate + UDP-N-acetylmuramoyl-L-alanyl-D-glutamyl-6-carboxy-L-lysyl-D-alanyl- D-alanine <-> UMP + Undecaprenyl-diphospho-N-acetylmuramoyl-L-alanyl-D-glutamyl-meso-2-6-diaminopimeloyl-D-alanyl-D-alanine  (cytosol)
   Genes: AOA14_RS01940
   KEGG R05630

4. UDP-N-acetyl-D-glucosamine:undecaprenyl-diphospho-N-acetylmuramoyl-L-alanyl-gamma-D-glutamyl-meso-2,6-diaminopimeloyl-D-alanyl-D-alanine 4-beta-N-acetylglucosaminlytransferase (rxn03408_c0), EC 2.4.1.227
   UDP-N-acetylglucosamine + Undecaprenyl-diphospho-N-acetylmuramoyl-L-alanyl-D-glutamyl-meso-2-6-diaminopimeloyl-D-alanyl-D-alanine <-> UDP + Undecaprenyl-diphospho-N-acetylmuramoyl--N-acetylglucosamine-L-ala-D-glu-meso-2-6-diaminopimeloyl-D-ala-D-ala  (cytosol)
   Genes: AOA14_RS01925
   KEGG R05032

5. Undecaprenyl-diphospho-N-acetylmuramoyl-(N-acetylglucosamine)- (rxn03409_c0), EC 6.3.1.2
   ATP + NH3 + Undecaprenyl-diphospho-N-acetylmuramoyl--N-acetylglucosamine-L-ala-D-glu-meso-2-6-diaminopimeloyl-D-ala-D-ala -> ADP + Phosphate + H+ + Undecaprenyl-diphospho-N-acetylmuramoyl-(N-acetylglucosamine)-L-alanyl-D-glutaminyl-meso-2,6-diaminopimeloyl-D-alanyl-D-alanine  (cytosol)
   Genes: AOA14_RS02600

6. UDP-N-acetyl-D-glucosamine:N-acetyl-alpha-D-muramyl(oyl-L-Ala-gamma-D-Glu-L-Lys-D-Ala-D-Ala)-diphosphoundecaprenol 4-beta-N-acetylglucosaminlytransferase (rxn03933_c0), EC 2.4.1.227
   UDP-N-acetylglucosamine + MurAc(oyl-L-Ala-D-gamma-Glu-L-Lys-D-Ala-D-Ala)-diphospho- undecaprenol <-> UDP + Undecaprenyl-diphospho-N-acetylmuramoyl-(N-acetylglucosamine)-L-alanyl-gamma-D-glutamyl-L-lysyl-D-alanyl-D-alanine  (cytosol)
   Genes: AOA14_RS01925
   KEGG R05662

7. Undecaprenyl-diphospho-N-acetylmuramoyl-(N-acetylglucosamine)-L-alanyl-gamma-D-glutamyl-L-lysyl-D-alanyl-D-alanine:ammonia ligase (ADP-forming) (rxn03407_c0), EC 6.3.5.-
   ATP + NH3 + Undecaprenyl-diphospho-N-acetylmuramoyl-(N-acetylglucosamine)-L-alanyl-gamma-D-glutamyl-L-lysyl-D-alanyl-D-alanine -> ADP + Phosphate + H+ + Undecaprenyl-diphospho-N-acetylmuramoyl-(N-acetylglucosamine)-L-alanyl-D-isoglutaminyl-L-lysyl-D-alanyl-D-alanine  (cytosol)
   Genes: AOA14_RS02600
   KEGG R05030